Glycerophospholipid metabolism in Lawsonia intracellularis PHE/MN1-00
Subsystem of KBase model GCF_000055945.1, a genome-scale metabolic model of Lawsonia intracellularis PHE/MN1-00. It holds 59 reactions and 12 genes.
The model file names no subsystems; reactions are grouped by the subsystem or pathway that their identifiers have in BiGG, VMH, KEGG or MetaCyc, so a group may be only a fragment of its pathway.

reaction | equation | compartment | EC | gene rule | PMID
diacylglycerol kinase (n-C14:1) | ATP + 1,2-Diacyl-sn-glycerol ditetradec-7-enoyl <-> ADP + 1,2-ditetradec-7-enoyl-sn-glycerol 3-phosphate | cytosol | 2.7.1.107 | LI_RS00555 | -
CDP-diacylglycerol synthetase (n-C14:1) | CTP + 1,2-ditetradec-7-enoyl-sn-glycerol 3-phosphate <-> PPi + H+ + CDP-1,2-ditetradec-7-enoylglycerol | cytosol | 2.7.7.41 | LI_RS02115 | -
Phosphatidylglycerol synthase (n-C14:1) | Glycerol-3-phosphate + CDP-1,2-ditetradec-7-enoylglycerol <-> CMP + Phosphatidylglycerophosphate ditetradec-7-enoyl | cytosol | 2.7.8.5 | LI_RS02055 | -
phosphatidylglycerol phosphate phosphatase (n-C14:1) | H2O + Phosphatidylglycerophosphate ditetradec-7-enoyl -> Phosphate + H+ + Phosphatidylglycerol ditetradec-7-enoyl | cytosol | 3.1.3.27 | LI_RS03105 | -
Phosphatidylserine syntase (n-C14:1) | L-Serine + CDP-1,2-ditetradec-7-enoylglycerol -> CMP + 2 H+ + phosphatidylserine ditetradec-7-enoyl | cytosol | 2.7.8.8 | LI_RS04235 | -
Phosphatidylserine decarboxylase (n-C14:1) | 2 H+ + phosphatidylserine ditetradec-7-enoyl <-> CO2 + phosphatidylethanolamine ditetradec-7-enoyl | cytosol | 4.1.1.65 | LI_RS04230 | -
sn-Glycerol-3-phosphate:NADP+ 2-oxidoreductase | NADP + Glycerol-3-phosphate <-> NADPH + H+ + Glycerone-phosphate | cytosol | 1.1.1.94 | LI_RS04520 | -
sn-Glycerol-3-phosphate:NAD+ 2-oxidoreductase | NAD + Glycerol-3-phosphate <-> NADH + H+ + Glycerone-phosphate | cytosol | 1.1.1.8, 1.1.1.94 | LI_RS04520 | -
sn-Glycerol-3-phosphate:(acceptor) 2-oxidoreductase | FAD + H+ + Glycerol-3-phosphate <-> Glycerone-phosphate + FADH2 | cytosol | 1.1.5.3, 1.1.99.5 | LI_RS05940 or LI_RS05945 | -
glycerol-3-phosphate acyltransferase (C18:0) | H+ + Glycerol-3-phosphate + Octadecanoyl-ACP -> ACP + 1-octadecanoyl-sn-glycerol 3-phosphate | cytosol | 2.3.1.15 | LI_RS01100 and LI_RS00900 | -
1-octadecanoyl-sn-glycerol 3-phosphate O-acyltransferase (n-C18:0) | 2 H+ + Octadecanoyl-ACP + 1-octadecanoyl-sn-glycerol 3-phosphate -> ACP + 1,2-dioctadecanoyl-sn-glycerol 3-phosphate | cytosol | 2.3.1.51 | LI_RS00070 | -
CDP-diacylglycerol synthetase (n-C18:0) | CTP + 1,2-dioctadecanoyl-sn-glycerol 3-phosphate <-> PPi + H+ + CDP-1,2-dioctadecanoylglycerol | cytosol | 2.7.7.41 | LI_RS02115 | -
Phosphatidylserine syntase (n-C18:0) | L-Serine + CDP-1,2-dioctadecanoylglycerol -> CMP + 2 H+ + phosphatidylserine dioctadecanoyl | cytosol | 2.7.8.8 | LI_RS04235 | -
Phosphatidylserine decarboxylase (n-C18:0) | 2 H+ + phosphatidylserine dioctadecanoyl <-> CO2 + phosphatidylethanolamine dioctadecanoyl | cytosol | 4.1.1.65 | LI_RS04230 | -
Phosphatidylglycerol synthase (n-C18:0) | Glycerol-3-phosphate + CDP-1,2-dioctadecanoylglycerol <-> CMP + Phosphatidylglycerophosphate dioctadecanoyl | cytosol | 2.7.8.5 | LI_RS02055 | -
phosphatidylglycerol phosphate phosphatase (n-C18:0) | H2O + Phosphatidylglycerophosphate dioctadecanoyl -> Phosphate + H+ + Phosphatidylglycerol dioctadecanoyl | cytosol | 3.1.3.27 | LI_RS03105 | -
diacylglycerol kinase (n-C18:0) | ATP + 1,2-Diacyl-sn-glycerol dioctadecanoyl <-> ADP + 1,2-dioctadecanoyl-sn-glycerol 3-phosphate | cytosol | 2.7.1.107 | LI_RS00555 | -
diacylglycerol kinase (n-C18:1) | ATP + 1,2-Diacyl-sn-glycerol dioctadec-11-enoyl <-> ADP + 1,2-dioctadec-11-enoyl-sn-glycerol 3-phosphate | cytosol | 2.7.1.107 | LI_RS00555 | -
CDP-diacylglycerol synthetase (n-C18:1) | CTP + 1,2-dioctadec-11-enoyl-sn-glycerol 3-phosphate <-> PPi + H+ + CDP-1,2-dioctadec-11-enoylglycerol | cytosol | 2.7.7.41 | LI_RS02115 | -
Phosphatidylglycerol synthase (n-C18:1) | Glycerol-3-phosphate + CDP-1,2-dioctadec-11-enoylglycerol <-> CMP + Phosphatidylglycerophosphate dioctadec-11-enoyl | cytosol | 2.7.8.5 | LI_RS02055 | -
phosphatidylglycerol phosphate phosphatase (n-C18:1) | H2O + Phosphatidylglycerophosphate dioctadec-11-enoyl -> Phosphate + H+ + Phosphatidylglycerol dioctadec-11-enoyl | cytosol | 3.1.3.27 | LI_RS03105 | -
Phosphatidylserine syntase (n-C18:1) | L-Serine + CDP-1,2-dioctadec-11-enoylglycerol -> CMP + 2 H+ + phosphatidylserine dioctadec-11-enoyl | cytosol | 2.7.8.8 | LI_RS04235 | -
Phosphatidylserine decarboxylase (n-C18:1) | 2 H+ + phosphatidylserine dioctadec-11-enoyl <-> CO2 + phosphatidylethanolamine dioctadec-11-enoyl | cytosol | 4.1.1.65 | LI_RS04230 | -
diacylglycerol kinase (n-C16:0) | ATP + 1,2-Diacyl-sn-glycerol dihexadecanoyl <-> ADP + 1,2-dihexadecanoyl-sn-glycerol 3-phosphate | cytosol | 2.7.1.107 | LI_RS00555 | -
CDP-diacylglycerol synthetase (n-C16:0) | CTP + 1,2-dihexadecanoyl-sn-glycerol 3-phosphate <-> PPi + H+ + CDP-1,2-dihexadecanoylglycerol | cytosol | 2.7.7.41 | LI_RS02115 | -
Phosphatidylglycerol synthase (n-C16:0) | Glycerol-3-phosphate + CDP-1,2-dihexadecanoylglycerol <-> CMP + Phosphatidylglycerophosphate dihexadecanoyl | cytosol | 2.7.8.5 | LI_RS02055 | -
phosphatidylglycerol phosphate phosphatase (n-C16:0) | H2O + Phosphatidylglycerophosphate dihexadecanoyl -> Phosphate + H+ + Phosphatidylglycerol dihexadecanoyl | cytosol | 3.1.3.27 | LI_RS03105 | -
Phosphatidylserine syntase (n-C16:0) | L-Serine + CDP-1,2-dihexadecanoylglycerol -> CMP + 2 H+ + phosphatidylserine dihexadecanoyl | cytosol | 2.7.8.8 | LI_RS04235 | -
Phosphatidylserine decarboxylase (n-C16:0) | 2 H+ + phosphatidylserine dihexadecanoyl <-> CO2 + phosphatidylethanolamine dihexadecanoyl | cytosol | 4.1.1.65 | LI_RS04230 | -
glycerol-3-phosphate acyltransferase (C12:0) | Glycerol-3-phosphate + Dodecanoyl-ACP -> ACP + 1-dodecanoyl-sn-glycerol 3-phosphate | cytosol | 2.3.1.15 | LI_RS01100 and LI_RS00900 | -
1-tetradecanoyl-sn-glycerol 3-phosphate O-acyltransferase (n-C12:0) | H+ + Dodecanoyl-ACP + 1-dodecanoyl-sn-glycerol 3-phosphate -> ACP + 1,2-didodecanoyl-sn-glycerol 3-phosphate | cytosol | 2.3.1.51 | LI_RS00070 | -
CDP-diacylglycerol synthetase (n-C12:0) | CTP + 1,2-didodecanoyl-sn-glycerol 3-phosphate <-> PPi + H+ + CDP-1,2-didodecanoylglycerol | cytosol | 2.7.7.41 | LI_RS02115 | -
Phosphatidylserine syntase (n-C12:0) | L-Serine + CDP-1,2-didodecanoylglycerol -> CMP + 2 H+ + phosphatidylserine didodecanoyl | cytosol | 2.7.8.8 | LI_RS04235 | -
Phosphatidylserine decarboxylase (n-C12:0) | 2 H+ + phosphatidylserine didodecanoyl <-> CO2 + phosphatidylethanolamine didodecanoyl | cytosol | 4.1.1.65 | LI_RS04230 | -
Phosphatidylglycerol synthase (n-C12:0) | Glycerol-3-phosphate + CDP-1,2-didodecanoylglycerol <-> CMP + Phosphatidylglycerophosphate didodecanoyl | cytosol | 2.7.8.5 | LI_RS02055 | -
phosphatidylglycerol phosphate phosphatase (n-C14:0) | H2O + Phosphatidylglycerophosphate didodecanoyl -> Phosphate + H+ + Phosphatidylglycerol didodecanoyl | cytosol | 3.1.3.27 | LI_RS03105 | -
diacylglycerol kinase (n-C12:0) | ATP + 1,2-Diacyl-sn-glycerol didodecanoyl <-> ADP + 1,2-didodecanoyl-sn-glycerol 3-phosphate | cytosol | 2.7.1.107 | LI_RS00555 | -
glycerol-3-phosphate acyltransferase (C14:0) | Glycerol-3-phosphate + Myristoyl-ACP -> ACP + 1-tetradecanoyl-sn-glycerol 3-phosphate | cytosol | 2.3.1.15 | LI_RS01100 and LI_RS00900 | -
1-tetradecanoyl-sn-glycerol 3-phosphate O-acyltransferase (n-C14:0) | H+ + Myristoyl-ACP + 1-tetradecanoyl-sn-glycerol 3-phosphate -> ACP + 1,2-ditetradecanoyl-sn-glycerol 3-phosphate | cytosol | 2.3.1.51 | LI_RS00070 | -
CDP-diacylglycerol synthetase (n-C14:0) | CTP + 1,2-ditetradecanoyl-sn-glycerol 3-phosphate <-> PPi + H+ + CDP-1,2-ditetradecanoylglycerol | cytosol | 2.7.7.41 | LI_RS02115 | -
Phosphatidylserine syntase (n-C14:0) | L-Serine + CDP-1,2-ditetradecanoylglycerol -> CMP + 2 H+ + phosphatidylserine ditetradecanoyl | cytosol | 2.7.8.8 | LI_RS04235 | -
Phosphatidylserine decarboxylase (n-C14:0) | 2 H+ + phosphatidylserine ditetradecanoyl <-> CO2 + phosphatidylethanolamine ditetradecanoyl | cytosol | 4.1.1.65 | LI_RS04230 | -
Phosphatidylglycerol synthase (n-C14:0) | Glycerol-3-phosphate + CDP-1,2-ditetradecanoylglycerol <-> CMP + Phosphatidylglycerophosphate ditetradecanoyl | cytosol | 2.7.8.5 | LI_RS02055 | -
phosphatidylglycerol phosphate phosphatase (n-C14:0) | H2O + Phosphatidylglycerophosphate ditetradecanoyl -> Phosphate + H+ + Phosphatidylglycerol ditetradecanoyl | cytosol | 3.1.3.27 | LI_RS03105 | -
diacylglycerol kinase (n-C14:0) | ATP + 1,2-Diacyl-sn-glycerol ditetradecanoyl <-> ADP + 1,2-ditetradecanoyl-sn-glycerol 3-phosphate | cytosol | 2.7.1.107 | LI_RS00555 | -
glycerol-3-phosphate acyltransferase (C18:1) | 2 H+ + Glycerol-3-phosphate + Octadecenoyl-ACP -> ACP + 1-octadec-11-enoyl-sn-glycerol 3-phosphate | cytosol | 2.3.1.15 | LI_RS01100 and LI_RS00900 | -
1-octadec-7-enoyl-sn-glycerol 3-phosphate O-acyltransferase (n-C18:1) | H+ + Octadecenoyl-ACP + 1-octadec-11-enoyl-sn-glycerol 3-phosphate -> ACP + 1,2-dioctadec-11-enoyl-sn-glycerol 3-phosphate | cytosol | 2.3.1.51 | LI_RS00070 | -
glycerol-3-phosphate acyltransferase (C14:1) | 2 H+ + Glycerol-3-phosphate + Tetradecenoyl-ACP -> ACP + 1-tetradec-7-enoyl-sn-glycerol 3-phosphate | cytosol | 2.3.1.15 | LI_RS01100 and LI_RS00900 | -
1-tetradec-7-enoyl-sn-glycerol 3-phosphate O-acyltransferase (n-C14:1) | H+ + Tetradecenoyl-ACP + 1-tetradec-7-enoyl-sn-glycerol 3-phosphate -> ACP + 1,2-ditetradec-7-enoyl-sn-glycerol 3-phosphate | cytosol | 2.3.1.51 | LI_RS00070 | -
glycerol-3-phosphate acyltransferase (C16:1) | 2 H+ + Glycerol-3-phosphate + Hexadecenoyl-ACP -> ACP + 1-hexadec-9-enoyl-sn-glycerol 3-phosphate | cytosol | 2.3.1.15 | LI_RS01100 and LI_RS00900 | -
1-hexadec-7-enoyl-sn-glycerol 3-phosphate O-acyltransferase (n-C16:1) | H+ + Hexadecenoyl-ACP + 1-hexadec-9-enoyl-sn-glycerol 3-phosphate -> ACP + 1,2-dihexadec-9-enoyl-sn-glycerol 3-phosphate | cytosol | 2.3.1.51 | LI_RS00070 | -
CDP-diacylglycerol synthetase (n-C16:1) | CTP + 1,2-dihexadec-9-enoyl-sn-glycerol 3-phosphate <-> PPi + H+ + CDP-1,2-dihexadec-9-enoylglycerol | cytosol | 2.7.7.41 | LI_RS02115 | -
Phosphatidylserine syntase (n-C16:1) | L-Serine + CDP-1,2-dihexadec-9-enoylglycerol -> CMP + 2 H+ + phosphatidylserine dihexadec-9-enoyl | cytosol | 2.7.8.8 | LI_RS04235 | -
Phosphatidylserine decarboxylase (n-C16:1) | 2 H+ + phosphatidylserine dihexadec-9-enoyl <-> CO2 + phosphatidylethanolamine dihexadec-9enoyl | cytosol | 4.1.1.65 | LI_RS04230 | -
Phosphatidylglycerol synthase (n-C16:1) | Glycerol-3-phosphate + CDP-1,2-dihexadec-9-enoylglycerol <-> CMP + Phosphatidylglycerophosphate dihexadec-9-enoyl | cytosol | 2.7.8.5 | LI_RS02055 | -
phosphatidylglycerol phosphate phosphatase (n-C16:1) | H2O + Phosphatidylglycerophosphate dihexadec-9-enoyl -> Phosphate + H+ + Phosphatidylglycerol dihexadec-9-enoyl | cytosol | 3.1.3.27 | LI_RS03105 | -
diacylglycerol kinase (n-C16:1) | ATP + 1,2-Diacyl-sn-glycerol dihexadec-9-enoyl <-> ADP + 1,2-dihexadec-9-enoyl-sn-glycerol 3-phosphate | cytosol | 2.7.1.107 | LI_RS00555 | -
glycerol-3-phosphate acyltransferase (C16:0) | 2 H+ + Glycerol-3-phosphate + Palmitoyl-ACP -> ACP + 1-hexadecanoyl-sn-glycerol 3-phosphate | cytosol | 2.3.1.15 | LI_RS01100 and LI_RS00900 | -
1-hexadecanoyl-sn-glycerol 3-phosphate O-acyltransferase (n-C16:0) | H+ + Palmitoyl-ACP + 1-hexadecanoyl-sn-glycerol 3-phosphate -> ACP + 1,2-dihexadecanoyl-sn-glycerol 3-phosphate | cytosol | 2.3.1.51 | LI_RS00070 | -